Sedimentibacter.8_gf (freiburgermsu/MSCommunity): Pentose and glucuronate interconversions
Organism: an organism or community that the file does not name
8 reactions and 6 genes.
The model file names no subsystems; reactions are grouped by the subsystem or pathway that their identifiers have in BiGG, VMH, KEGG or MetaCyc, so a group may be only a fragment of its pathway.

1. ATP:D-xylulose 5-phosphotransferase, EC 2.7.1.17
   ATP + D-Lyxulose → ADP + H+ + D-Xylulose5-phosphate  (cytosol)
   Genes: fde5fbd4507f68a2eabc92fb449d9965_781

2. L-ribulose-5-phosphate 4-epimerase, EC 5.1.3.4
   L-ribulose-5-phosphate ⇌ D-Xylulose5-phosphate  (cytosol)
   Genes: fde5fbd4507f68a2eabc92fb449d9965_87

3. ATP:D-ribulose 5-phosphotransferase, EC 2.7.1.16, 2.7.1.47
   ATP + D-Ribulose → ADP + H+ + D-Ribulose5-phosphate  (cytosol)
   Genes: fde5fbd4507f68a2eabc92fb449d9965_213

4. L-Arabinose aldose-ketose-isomerase, EC 5.3.1.4
   L-Arabinose ⇌ L-Ribulose  (cytosol)
   Genes: fde5fbd4507f68a2eabc92fb449d9965_1384

5. ATP:L-ribulose 5-phosphotransferase, EC 2.7.1.16
   ATP + L-Ribulose → ADP + H+ + L-ribulose-5-phosphate  (cytosol)
   Genes: fde5fbd4507f68a2eabc92fb449d9965_213

6. UTP:alpha-D-glucose-1-phosphate uridylyltransferase, EC 2.7.7.9
   UTP + Glucose-1-phosphate → PPi + UDP-glucose  (cytosol)
   Genes: fde5fbd4507f68a2eabc92fb449d9965_829

7. UDP-glucose:NAD+ 6-oxidoreductase, EC 1.1.1.22
   H2O + 2 NAD + UDP-glucose ⇌ 2 NADH + 3 H+ + UDPglucuronate  (cytosol)
   Genes: fde5fbd4507f68a2eabc92fb449d9965_1463

8. 2,5-dioxopentanoate:NADP+ 5-oxidoreductase, EC 1.2.1.26, 1.2.1.3
   H2O + NADP + 2,5-Dioxopentanoate → NADPH + 2-Oxoglutarate + 2 H+  (cytosol)